One subsystem of Path2Models BMID000000140435, a genome-scale metabolic model of Pseudomonas putida (strain F1 / ATCC 700007): 18 reactions and 18 genes.
The model assigns no subsystems; reactions are grouped by the KEGG pathway of their KEGG reaction, so a group may be only a fragment of its pathway. Arrows are two-way because the pipeline did not curate directions.

1. Pyridoxamine-5'-phosphate:oxygen oxidoreductase (deaminating), EC 1.4.3.5
   H2O + pyridoxamine 5'-phosphate(1-) + dioxygen ⇌ NH4(+) + pyridoxal 5'-phosphate + hydrogen peroxide  (intracellular)
   Genes: Pput_1165 or MetaCyc_GI26_1230_MONOMER or MetaCyc_GI26_4450_MONOMER or MetaCyc_GI26_1193_MONOMER
   KEGG R00277

2. Pyridoxamine:oxygen oxidoreductase (deaminating), EC 1.4.3.5
   H2O + dioxygen + pyridoxaminium(1+) ⇌ NH4(+) + hydrogen peroxide + pyridoxal  (intracellular)
   Genes: Pput_1165
   KEGG R01710

3. ATP:pyridoxal 5'-phosphotransferase, EC 2.7.1.35
   H(+) + pyridoxal 5'-phosphate + ADP ⇌ ATP + pyridoxal  (intracellular)
   Genes: Pput_5265 or MetaCyc_GI26_5357_MONOMER
   KEGG R00174

4. Pyridoxine:oxygen oxidoreductase (deaminating), EC 1.1.3.12, 1.4.3.5
   dioxygen + pyridoxine ⇌ hydrogen peroxide + pyridoxal  (intracellular)
   Genes: Pput_1165
   KEGG R01711

5. Pyridoxine:NADP+ 4-oxidoreductase, EC 1.1.1.65
   H(+) + pyridoxal + NADPH ⇌ pyridoxine + NADP(+)  (intracellular)
   Genes: Pput_1165
   KEGG R01708

6. ATP:pyridoxine 5'-phosphotransferase, EC 2.7.1.-, 2.7.1.35
   H(+) + pyridoxine 5'-phosphate(2-) + ADP ⇌ ATP + pyridoxine  (intracellular)
   Genes: Pput_5265
   KEGG R01909

7. pyridoxine-5'-phosphate phosphohydrolase, EC 3.1.3.74
   H2O + pyridoxine 5'-phosphate(2-) ⇌ pyridoxine + phosphate  (intracellular)
   Genes: Pput_5265
   KEGG R01911

8. pyridoxal-5'-phosphate phosphohydrolase, EC 3.1.3.74
   pyridoxal + phosphate ⇌ pyridoxal 5'-phosphate + H2O  (intracellular)
   Genes: Pput_5265
   KEGG R00173

9. Pyridoxine 5-phosphate:oxygen oxidoreductase, EC 1.4.3.5
   dioxygen + pyridoxine 5'-phosphate(2-) ⇌ pyridoxal 5'-phosphate + hydrogen peroxide  (intracellular)
   Genes: Pput_1165 or MetaCyc_GI26_1193_MONOMER
   KEGG R00278

10. ATP:pyridoxal 5'-phosphotransferase, EC 2.7.1.35
   H(+) + pyridoxamine 5'-phosphate(1-) + ADP ⇌ ATP + pyridoxaminium(1+)  (intracellular)
   Genes: Pput_5265 or MetaCyc_GI26_5357_MONOMER
   KEGG R02493

11. pyridoxamine-5'-phosphate phosphohydrolase, EC 3.1.3.74
   H2O + pyridoxamine 5'-phosphate(1-) ⇌ pyridoxaminium(1+) + phosphate  (intracellular)
   Genes: Pput_5265
   KEGG R02494

12. pyridoxine 5'-phosphate synthase, EC 2.6.99.2
   H(+) + 2 H2O + pyridoxine 5'-phosphate(2-) + phosphate ⇌ 3-ammonio-2-oxopropyl phosphate(1-) + 1-deoxy-D-xylulose 5-phosphate(2-)  (intracellular)
   Genes: Pput_4285 or MetaCyc_GI26_4368_MONOMER
   KEGG R05838

13. R07406, EC 1.1.1.262
   2 H(+) + (2S)-2-amino-3-oxo-4-(phosphonatooxy)butanoate ⇌ 3-ammonio-2-oxopropyl phosphate(1-) + CO(2)  (intracellular)
   KEGG R07406

14. O-Phospho-4-hydroxy-L-threonine phospho-lyase (adding water), EC 4.2.3.1
   H2O + 4-(phosphonooxy)-L-threonine ⇌ 4-hydroxy-L-threonine + phosphate  (intracellular)
   Genes: Pput_0696 or Pput_4250
   KEGG R05086

15. NAD-dependent threonine 4-phosphate dehydrogenase, EC 1.1.1.262
   2 H(+) + NADH(2-) + (2S)-2-amino-3-oxo-4-(phosphonatooxy)butanoate ⇌ 4-(phosphonooxy)-L-threonine + NAD(+)  (intracellular)
   Genes: Pput_0436 or MetaCyc_GI26_443_MONOMER
   KEGG R05681

16. 4-phospho-D-erythronate:NAD+ 2-oxidoreductase, EC 1.1.1.290
   H(+) + NADH(2-) + (R)-3-hydroxy-2-oxo-4-(phosphonatoooxy)butanoate ⇌ 4-O-phosphonato-D-erythronate(3-) + NAD(+)  (intracellular)
   Genes: Pput_3624 or MetaCyc_GI26_3686_MONOMER
   KEGG R04210

17. D-erythrose 4-phosphate:NAD+ oxidoreductase, EC 1.2.1.72
   H2O + D-erythrose 4-phosphate(2-) + NAD(+) ⇌ 2 H(+) + NADH(2-) + 4-O-phosphonato-D-erythronate(3-)  (intracellular)
   Genes: Pput_4837 or MetaCyc_GI26_4930_MONOMER
   KEGG R01825

18. O-Phospho-4-hydroxy-L-threonine:2-oxoglutarate aminotransferase, EC 2.6.1.52
   2-oxoglutarate + 4-(phosphonooxy)-L-threonine ⇌ (R)-3-hydroxy-2-oxo-4-(phosphonatoooxy)butanoate + L-glutamate  (intracellular)
   Genes: Pput_3946 or MetaCyc_GI26_4025_MONOMER
   KEGG R05085

Subsystem: Vitamin B6 metabolism